AGORA2 Enterococcus faecium 2006 70 121: Galactose metabolism
Organism: Enterococcus faecium 2006 70 121
10 reactions and 16 genes.

- H2O + Lactose 6-phosphate ⇌ 6-Phospho-D-galactose + D-glucose in the cytosol. 6-phospho-beta-galactosidase (EC 3.2.1.85), no gene assigned.
- H2O + Lactose 6-phosphate ⇌ 6-Phospho-D-galactose + beta D-glucose in the cytosol. 6-phospho-beta-galactosidase (EC 3.2.1.85), encoded by SE1_RS04165.
- 6-Phospho-D-galactose ⇌ D-Tagatose 6-phosphate in the cytosol. galactose-6-phosphate isomerase (EC 5.3.1.26), encoded by SE1_RS04160 or SE1_RS04155.
- H2O + Lactose → D-Galactose + D-glucose in the cytosol. b-galactosidase (EC 3.2.1.23), encoded by SE1_RS06835 or SE1_RS11535 or SE1_RS06840.
- ATP + D-Galactose → ADP + D-galactopyranose 1-phosphate + H+ in the cytosol. Galactokinase (EC 2.7.1.6), encoded by SE1_RS16915.
- D-galactopyranose 1-phosphate + H+ + UTP ⇌ Diphosphate + UDP-D-galactose(2-) in the cytosol. Galactose-1-Phosphate Uridylyltransferase (EC 2.7.7.10, 2.7.7.64), encoded by SE1_RS06150.
- UDPglucose ⇌ UDP-D-galactose(2-) in the cytosol. UDPglucose 4-Epimerase (EC 5.1.3.2), encoded by SE1_RS13250 or SE1_RS06145 or SE1_RS10410.
- D-galactopyranose 1-phosphate + UDPglucose ⇌ D-Glucose 1-phosphate + UDP-D-galactose(2-) in the cytosol. UDPglucose-Hexose-1-Phosphate Uridylyltransferase (EC 2.7.7.12), no gene assigned.
- D-Glucose 1-phosphate + H+ + UTP ⇌ Diphosphate + UDPglucose in the cytosol. UTP-Glucose-1-Phosphate Uridylyltransferase (EC 2.7.7.9), encoded by SE1_RS04670 or SE1_RS16380.
- D-Tagatose 1,6-biphosphate ⇌ Dihydroxyacetone phosphate + Glyceraldehyde 3-phosphate in the cytosol. Tagatose-bisphosphate aldolase (EC 4.1.2.40), encoded by SE1_RS04150 or SE1_RS14065 or SE1_RS11550.

Genes: SE1_RS04165, SE1_RS04160, SE1_RS04155, SE1_RS16915, SE1_RS06150, SE1_RS04670, SE1_RS16380, SE1_RS06835, SE1_RS11535, SE1_RS06840, SE1_RS04150, SE1_RS14065, SE1_RS11550, SE1_RS13250, SE1_RS06145, SE1_RS10410